Valine, leucine, and isoleucine metabolism in Salmonella enterica subsp enterica serovar Enteritidis str 33944
Subsystem of AGORA2 Salmonella enterica subsp enterica serovar Enteritidis str 33944, a genome-scale metabolic model of Salmonella enterica subsp enterica serovar Enteritidis str 33944, version 2.01. It holds 33 reactions and 39 genes.

1. (R)-2,3-Dihydroxy-3-methylpentanoate:NADP+ oxidoreductase (23DHMPO), EC 1.1.1.86
   (R)-2,3-Dihydroxy-3-methylpentanoate + NADP+ <=> (R)-3-Hydroxy-3-methyl-2-oxopentanoate + H+ + NADPH  (cytosol)
   Genes: (SEEE3944_RS37765 or WP_000024943.1) or (SEEE3944_RS37765 or WP_000024943.1)

2. (S)-2-Aceto-2-hydroxybutanoate isomerase (2AHBUTI), EC 1.1.1.86, 5.4.99.3
   (S)-2-Aceto-2-hydroxybutanoate <=> (R)-3-Hydroxy-3-methyl-2-oxopentanoate  (cytosol)
   Genes: (SEEE3944_RS37765 or WP_000024943.1) or (WP_000024943.1 or SEEE3944_RS37765)

3. acyl-CoA dehydrogenase (Isobutiryl-CoA) (ACOADH2), EC 1.3.8.1
   2 isobutyryl-CoA(4-) + O2 => 2 2-Methylprop-2-enoyl-CoA + 2 H2O  (cytosol)
   Genes: SEEE3944_RS26945

4. 2-Methylpropanoyl-coa[c]:(acceptor) 2,3-oxidoreductase (IBCOAMPO), EC 1.3.8.1, 1.3.8.7, 1.3.99.12
   FAD + isobutyryl-CoA(4-) <=> 2-Methylprop-2-enoyl-CoA + FADH2  (cytosol)
   Genes: SEEE3944_RS29265

5. (2S)-alpha-Leucine 2,3-aminomutase (ALAM)
   L-leucine <=> (3R)-beta-Leucine  (cytosol)
   Genes: SEEE3944_RS30465

6. dihydroxy-acid dehydratase (2,3-dihydroxy-3-methylbutanoate) (DHAD1), EC 4.2.1.9
   (R)-2,3-Dihydroxy-3-methylbutanoate => 3-methyl-2-oxobutanoate + H2O  (cytosol)
   Genes: WP_000078499.1 or WP_001127431.1 or SEEE3944_RS37740

7. 3-methyl-2-oxobutanoate synthase (3MOBS), EC 2.3.3.13, 4.1.3.12
   3-Carboxy-3-hydroxy-4-methylpentanoate + CoA + H+ <=> 3-methyl-2-oxobutanoate + Acetyl-CoA + H2O  (cytosol)
   Genes: SEEE3944_RS37450 or WP_000082819.1

8. Valine Transaminase (VALTA), EC 2.6.1.42, 2.6.1.6
   2-Oxoglutarate + L-valine <=> 3-methyl-2-oxobutanoate + L-glutamate  (cytosol)
   Genes: SEEE3944_RS37735

9. Valine-pyruvate aminotransferase, reversible (VPAMTr), EC 2.6.1.66
   Pyruvate + L-valine <=> 3-methyl-2-oxobutanoate + L-alanine  (cytosol)
   Genes: SEEE3944_RS45660

10. Isoleucine Transaminase (ILETA), EC 2.6.1.42
   2-Oxoglutarate + L-isoleucine <=> 3-methyl-2-oxopentanoate + L-glutamate  (cytosol)
   Genes: SEEE3944_RS37735

11. 2-oxoisovalerate dehydrogenase (acylating; 3-methyl-2-oxopentanoate) (OIVD3), EC 1.2.1.25
   3-methyl-2-oxopentanoate + CoA + NAD+ => 2-methylbutanoyl-CoA(4-) + CO2 + NADH  (cytosol)

12. (S)-2-methylbutanoyl-coa[c]:acceptor 2,3-oxidoreductase (2MECOAOX), EC 1.3.8.1, 1.3.8.7, 1.3.99.12
   2-methylbutanoyl-CoA(4-) + FAD <=> 2-methylcrotonoyl-CoA(4-) + FADH2  (cytosol)
   Genes: SEEE3944_RS29265

13. (S)-2-methylbutanoyl-CoA:oxygen 2,3-oxidoreductase (ACOAD20), EC 1.3.8.1
   2 2-methylbutanoyl-CoA(4-) + O2 => 2 2-methylcrotonoyl-CoA(4-) + 2 H2O  (cytosol)
   Genes: SEEE3944_RS26945

14. Leucine Transaminase (LEUTA), EC 2.6.1.42, 2.6.1.6, 2.6.1.67
   2-Oxoglutarate + L-leucine <=> 4-methyl-2-oxopentanoate + L-glutamate  (cytosol)
   Genes: SEEE3944_RS37735

15. 2-oxoisovalerate dehydrogenase (acylating; 4-methyl-2-oxopentaoate) (OIVD1r), EC 1.2.1.25
   4-methyl-2-oxopentanoate + CoA + NAD+ <=> CO2 + Isovaleryl-CoA + NADH  (cytosol)

16. Dihydroxy-acid dehydratase (2,3-dihydroxy-3-methylpentanoate) (DHAD2), EC 4.2.1.9
   (R)-2,3-Dihydroxy-3-methylpentanoate => 3-methyl-2-oxopentanoate + H2O  (cytosol)
   Genes: SEEE3944_RS37740 or WP_001127431.1 or WP_000078499.1

17. 3 hydroxyisobutyrate dehydrogenase (HIBD), EC 1.1.1.31
   3-hydroxy-2-methylpropanoate + NAD+ => 2-methyl-3-oxopropanoate + H+ + NADH  (cytosol)
   Genes: SEEE3944_RS38110 or SEEE3944_RS30080

18. (2R,3S)-3-methylmalate:NAD+ oxidoreductase (IPMD2)
   D-erythro-3-Methylmalate + NAD+ => 2-Oxobutanoate + CO2 + NADH  (cytosol)
   Genes: WP_000042328.1 or SEEE3944_RS37445

19. (S)-2-Aceto-2-hydroxybutanoate pyruvate-lyase (carboxylating) (ACHBPL), EC 2.2.1.6
   2-Oxobutanoate + Hydroxy ethyl Thiamin diphosphate <=> (S)-2-Aceto-2-hydroxybutanoate + Thiamine diphosphate  (cytosol)
   Genes: ((SEEE3944_RS46260 or SEEE3944_RS37465 or SEEE3944_RS37725) and (SEEE3944_RS37470 or WP_001563086.1 or SEEE3944_RS37730 or SEEE3944_RS46255)) or WP_000168439.1

20. pyruvatethiamin diphosphate acetaldehydetransferase (ACLS_a), EC 2.2.1.6
   H+ + Pyruvate + Thiamine diphosphate => CO2 + Hydroxy ethyl Thiamin diphosphate  (cytosol)
   Genes: SEEE3944_RS29970 or ((SEEE3944_RS46255 or SEEE3944_RS37730 or WP_001563086.1 or SEEE3944_RS37470) and (SEEE3944_RS37725 or SEEE3944_RS37465 or SEEE3944_RS46260)) or SEEE3944_RS0123480 or WP_000168439.1 or SEEE3944_RS29970

21. 2-Acetolactate pyruvate-lyase (carboxylating) (ACLS_b), EC 2.2.1.6
   (S)-2-Acetolactate + Thiamine diphosphate <=> Hydroxy ethyl Thiamin diphosphate + Pyruvate  (cytosol)
   Genes: ((SEEE3944_RS37465 or SEEE3944_RS46260 or SEEE3944_RS37725) and (SEEE3944_RS37730 or SEEE3944_RS46255 or WP_001563086.1 or SEEE3944_RS37470)) or WP_000168439.1

22. acetolactate synthase (ACLS), EC 2.2.1.6
   H+ + 2 Pyruvate => (S)-2-Acetolactate + CO2  (cytosol)
   Genes: WP_000168439.1

23. (S)-2-Acetolactate isomerase (ALACI), EC 5.4.99.3, 1.1.1.86
   (S)-2-Acetolactate <=> 2-Oxo-3-hydroxyisovalerate  (cytosol)
   Genes: SEEE3944_RS37765 or WP_000024943.1

24. ketol-acid reductoisomerase (2,3-dihydroxy-3-methylbutanoate) (KARA3), EC 1.1.1.86
   (R)-2,3-Dihydroxy-3-methylbutanoate + NADP+ <=> 2-Oxo-3-hydroxyisovalerate + H+ + NADPH  (cytosol)
   Genes: (SEEE3944_RS37765 or WP_000024943.1) or (WP_000024943.1 or SEEE3944_RS37765)

25. ketol-acid reductoisomerase (2,3-dihydroxy-3-methylbutanoate) (KARA1), EC 1.1.1.86
   (R)-2,3-Dihydroxy-3-methylbutanoate + NADP+ <=> (S)-2-Acetolactate + H+ + NADPH  (cytosol)
   Genes: (WP_000024943.1 or SEEE3944_RS37765) or (WP_000024943.1 or SEEE3944_RS37765)

26. Lipoamide synthase (LPAMS), EC 1.2.4.1
   S-Acetyldihydrolipoamide + Thiamine diphosphate => Hydroxy ethyl Thiamin diphosphate + lipoamide  (cytosol)
   Genes: SEEE3944_RS0123480

27. 3-isopropylmalate dehydrogenase (EC 1.1.1.85) (IPMDr)
   3-Carboxy-2-hydroxy-4-methylpentanoate + NAD+ <=> 3-Carboxy-4-methyl-2-oxopentanoate + H+ + NADH  (cytosol)
   Genes: (SEEE3944_RS37445 or WP_000042328.1) or (SEEE3944_RS37445 or WP_000042328.1)

28. 2-Oxo-4-methyl-3-carboxypentanoate decarboxylation (OMCDC), EC 1.1.1.85
   3-Carboxy-4-methyl-2-oxopentanoate + H+ => 4-methyl-2-oxopentanoate + CO2  (cytosol)
   Genes: SEEE3944_RS37445 or WP_000042328.1

29. 3-isopropylmalate dehydratase (IPPMIa), EC 4.2.1.33
   3-Carboxy-2-hydroxy-4-methylpentanoate <=> 2-Isopropylmaleate + H2O  (cytosol)
   Genes: (SEEE3944_RS37435 or SEEE3944_RS27045 or WP_000818272.1 or WP_000379342.1) or (SEEE3944_RS37440 or WP_001274865.1 or WP_001140632.1 or SEEE3944_RS27040) or ((WP_001140632.1 or SEEE3944_RS27040 or WP_001274865.1 or SEEE3944_RS37440) and (SEEE3944_RS27045 or SEEE3944_RS37435 or WP_000379342.1 or WP_000818272.1))

30. 2-isopropylmalate hydratase (IPPMIb), EC 4.2.1.33
   2-Isopropylmaleate + H2O <=> 3-Carboxy-3-hydroxy-4-methylpentanoate  (cytosol)
   Genes: (WP_000379342.1 or WP_000818272.1 or SEEE3944_RS37435 or SEEE3944_RS27045) or (SEEE3944_RS37440 or SEEE3944_RS27040 or WP_001140632.1 or WP_001274865.1) or ((SEEE3944_RS37440 or SEEE3944_RS27040 or WP_001140632.1 or WP_001274865.1) and (WP_000818272.1 or WP_000379342.1 or SEEE3944_RS37435 or SEEE3944_RS27045))

31. 2-Methylacetyl-CoA thiolase (MACCOAT), EC 2.3.1.16
   2-methylacetoacetyl-CoA(4-) + CoA => Acetyl-CoA + Propanoyl-CoA  (cytosol)
   Genes: WP_000438783.1 or WP_001248128.1 or SEEE3944_RS30075 or SEEE3944_RS38105

32. (2R,3S)-2-methylmalyl-CoA hydro-lyase (2-methylfumaryl-CoA-forming) (MMCOAHL)
   L-erythro-3-Methylmalyl-CoA <=> H2O + H+ + Mesaconyl-CoA  (cytosol)
   Genes: SEEE3944_RS38110 or SEEE3944_RS30080

33. methylmalonate-semialdehyde dehydrogenase (propanol) (MMSAD2), EC 1.2.1.27
   CoA + NAD+ + Propanal => H+ + NADH + Propanoyl-CoA  (cytosol)
   Genes: SEEE3944_RS34680

Genes: SEEE3944_RS37765, WP_000024943.1, SEEE3944_RS29265, SEEE3944_RS37450, WP_000082819.1, SEEE3944_RS46260, SEEE3944_RS37465, SEEE3944_RS37725, SEEE3944_RS37470, WP_001563086.1, SEEE3944_RS37730, SEEE3944_RS46255, WP_000168439.1, SEEE3944_RS29970, SEEE3944_RS0123480, SEEE3944_RS26945, SEEE3944_RS30465, WP_000078499.1, WP_001127431.1, SEEE3944_RS37740, SEEE3944_RS38110, SEEE3944_RS30080, SEEE3944_RS37735, WP_000042328.1, SEEE3944_RS37445, SEEE3944_RS37435, SEEE3944_RS27045, WP_000818272.1, WP_000379342.1, SEEE3944_RS37440, WP_001274865.1, WP_001140632.1, SEEE3944_RS27040, WP_000438783.1, WP_001248128.1, SEEE3944_RS30075, SEEE3944_RS38105, SEEE3944_RS34680, SEEE3944_RS45660